Homo sapiens (cnapy-org/metabolic-pathway-maps): C5-Branched dibasic acid metabolism
Organism: Homo sapiens
8 reactions and 3 genes.

1. Itaconate--CoA ligase (GDP-forming), mitochondrial, EC 6.2.1.4
   CoA + GTP + Itaconate <-> GDP + Itaconyl CoA + Phosphate  (mitochondria)
   Genes: SUCLG1 and SUCLG2

2. L-Citramalyl-CoA hydro-lyase, mitochondrial, EC 4.2.1.56
   H2O + Itaconyl CoA <-> Citmcoa L m  (mitochondria)

3. L-Citramalyl-CoA pyruvate-lyase, EC 4.1.3.25
   Citmcoa L m -> Acetyl-CoA + Pyruvate  (mitochondria)

4. Methylglutaconase, mitochondrial
   Citmcoa L m <-> H2O + Mescoa m  (mitochondria)

5. Mesaconate--CoA ligase (ADP-forming), mitochondrial
   ATP + CoA + Mescon m <-> ADP + Mescoa m + Phosphate  (mitochondria)
   Genes: SUCLG1 and SUCLA2

6. Mesaconate--CoA ligase (GDP-forming)
   CoA + GTP + Mescon m <-> GDP + Mescoa m + Phosphate  (mitochondria)
   Genes: SUCLG1 and SUCLG2

7. Mesaconyl-CoA pyruvate-lyase
   H2O + Mescoa m -> Acetyl-CoA + Pyruvate  (mitochondria)

8. Itaconate  CoA ligase  ADP forming   mitochondrial, EC 6.2.1.5
   ATP + CoA + Itaconate <-> ADP + Itaconyl CoA + Phosphate  (mitochondria)
   Genes: SUCLG1 and SUCLA2

Genes: SUCLG1, SUCLG2, SUCLA2